Transport, Outer Membrane Porin in an organism or community that the file does not name
Subsystem of ZS_bin_24_pep (JianfengLiu1/Biohydrogen_GEMs_iMeta), a genome-scale metabolic model of an organism or community that the file does not name. It holds 19 reactions.
The model file names no subsystems; reactions are grouped by the subsystem or pathway that their identifiers have in BiGG, VMH, KEGG or MetaCyc, so a group may be only a fragment of its pathway.

reaction | equation | compartment | EC | gene rule | PMID
4PEPTtex: LalaDgluMdapDala (pentapeptide) transport via diffusion (extracellular to periplasm) | L-alanine-D-glutamate-meso-2,6-diaminoheptanedioate-D-alanine [extracellular space] <=> L-alanine-D-glutamate-meso-2,6-diaminoheptanedioate-D-alanine [periplasm] | several | - | - | -
AGMtex: Agmatine transport via diffusion (extracellular to periplasm) | Agmatine [extracellular space] <=> Agmatine [periplasm] | several | - | - | -
ANHGMtex: GlcNAc-anhMurNAc transport via diffusion (extracellular to periplasm) | N-Acetyl-D-glucosamine(anhydrous)N-Acetylmuramic acid [extracellular space] <=> N-Acetyl-D-glucosamine(anhydrous)N-Acetylmuramic acid [periplasm] | several | - | - | -
CO2tex: CO2 transport via diffusion (extracellular to periplasm) | CO2 [extracellular space] <=> CO2 [periplasm] | several | - | none (spontaneous) | -
GLYC3Ptex: Glycerol-3-phosphate transport via diffusion (extracellular to periplasm) | Glycerol 3-phosphate [extracellular space] <=> Glycerol 3-phosphate [periplasm] | several | - | - | -
GLYCtex: Glycerol transport via diffusion (extracellular to periplasm) | Glycerol [extracellular space] <=> Glycerol [periplasm] | several | - | - | -
H2Otex: H2O transport via diffusion (extracellular to periplasm) | H2O [extracellular space] <=> H2O [periplasm] | several | - | none (spontaneous) | -
HXAtex: Hexanoate transport via diffusion (extracellular to periplasm) | Hexanoate (n-C6:0) [extracellular space] <=> Hexanoate (n-C6:0) [periplasm] | several | - | - | -
INDOLEtex: Indole transport via diffusion (extracellular to periplasm) | Indole [extracellular space] <=> Indole [periplasm] | several | - | - | -
Ktex: Potassium transport via diffusion (extracellular to periplasm) | Potassium [extracellular space] <=> Potassium [periplasm] | several | - | - | -
MEOHtex: Methanol transport via diffusion (extracellular to periplasm) | Methanol [extracellular space] <=> Methanol [periplasm] | several | - | none (spontaneous) | -
MNtex: Manganese (Mn+2) transport via diffusion (extracellular to periplasm) | Manganese [extracellular space] <=> Manganese [periplasm] | several | - | - | -
NH4tex: Ammonia transport via diffusion (extracellular to periplasm) | Ammonium [extracellular space] <=> Ammonium [periplasm] | several | - | none (spontaneous) | -
NO2tex: Nitrite transport via diffusion (extracellular to periplasm) | Nitrite [extracellular space] <=> Nitrite [periplasm] | several | - | - | -
O2tex: Oxygen transport via diffusion (extracellular to periplasm) | O2 [extracellular space] <=> O2 [periplasm] | several | - | none (spontaneous) | -
OCTAtex: Octanoate transport via diffusion (extracellular to periplasm) | Octanoate (n-C8:0) [extracellular space] <=> Octanoate (n-C8:0) [periplasm] | several | - | - | -
PNTOtex: Pantothenate transport via diffusion (extracellular to periplasm) | (R)-Pantothenate [extracellular space] <=> (R)-Pantothenate [periplasm] | several | - | - | -
PPAtex: Propionate transport via diffusion | Propionate (n-C3:0) [extracellular space] <=> Propionate (n-C3:0) [periplasm] | several | - | - | -
PROtex: L-proline transport via diffusion (extracellular to periplasm) | L-Proline [extracellular space] <=> L-Proline [periplasm] | several | - | - | -